One subsystem of Path2Models BMID000000140874, a genome-scale metabolic model of Streptococcus pyogenes serotype M49 (strain NZ131): 20 reactions and 25 genes.
The model assigns no subsystems; reactions are grouped by the KEGG pathway of their KEGG reaction, so a group may be only a fragment of its pathway. Arrows are two-way because the pipeline did not curate directions.

1. alpha-D-Glucose 6-phosphate ketol-isomerase, EC 5.3.1.9
   beta-D-fructofuranose 6-phosphate(2-) <-> alpha-D-glucose 6-phosphate(2-)  (intracellular)
   Genes: Spy49_0188 or MetaCyc_GC4Q_400_MONOMER
   KEGG R02740

2. alpha-D-Glucose 1-phosphate 1,6-phosphomutase, EC 5.4.2.10, 5.4.2.2, 5.4.2.5, 5.4.2.6, 5.4.2.8
   alpha-D-glucose 6-phosphate(2-) <-> alpha-D-glucose 1-phosphate(2-)  (intracellular)
   Genes: Spy49_0970 or MetaCyc_GC4Q_1329_MONOMER or MetaCyc_GC4Q_1151_MONOMER
   KEGG R00959

3. UTP:alpha-D-glucose-1-phosphate uridylyltransferase, EC 2.7.7.9
   H(+) + diphosphate(3-) + UDP-D-glucose(2-) <-> H(+) + UTP (3-) + alpha-D-glucose 1-phosphate(2-)  (intracellular)
   Genes: Spy49_0191c or Spy49_1808 or MetaCyc_GC4Q_1958_MONOMER or MetaCyc_GC4Q_403_MONOMER
   KEGG R00289

4. 1,4-alpha-D-Glucan:orthophosphate alpha-D-glucosyltransferase, EC 2.4.1.1
   linear maltodextrin + alpha-D-glucose 1-phosphate(2-) <-> starch + phosphate  (intracellular)
   Genes: Spy49_1025c
   KEGG R02111, R06185

5. ATP:alpha-D-glucose 6-phosphotransferase, EC 2.7.1.1, 2.7.1.2
   H(+) + alpha-D-glucose 6-phosphate(2-) + ADP <-> ATP + alpha-D-glucose  (intracellular)
   Genes: Spy49_1181c
   KEGG R01786

6. sucrose alpha-glucohydrolase, EC 3.2.1.20, 3.2.1.21, 3.2.1.22, 3.2.1.26, 3.2.1.48
   sucrose + H2O <-> beta-D-fructofuranose + alpha-D-glucose  (intracellular)
   Genes: Spy49_1416 or MetaCyc_GC4Q_1585_MONOMER
   KEGG R00802, R06088

7. D-Glucoside glucohydrolase, EC 3.2.1.21
   H2O + D-glucoside <-> a primary alcohol + alpha-D-glucose  (intracellular)
   Genes: Spy49_1235c
   KEGG R03527

8. maltose glucohydrolase, EC 3.2.1.20
   maltose + H2O <-> 2 alpha-D-glucose  (intracellular)
   Genes: Spy49_1026c
   KEGG R00028, R06084

9. alpha-D-Glucose 6-phosphate phosphohydrolase, EC 3.1.3.9
   H2O + alpha-D-glucose 6-phosphate(2-) <-> phosphate + alpha-D-glucose  (intracellular)
   Genes: Spy49_1181c
   KEGG R01788

10. ATP:D-fructose 6-phosphotransferase, EC 2.7.1.1, 2.7.1.4
   H(+) + ADP + beta-D-fructofuranose 6-phosphate(2-) <-> beta-D-fructofuranose + ATP  (intracellular)
   Genes: Spy49_1413c or MetaCyc_GC4Q_1582_MONOMER
   KEGG R00760, R00867

11. Sucrose 6-phosphate fructohydrolase, EC 3.2.1.26, 3.2.1.-
   H2O + Sucrose 6-phosphate <-> beta-D-fructofuranose + alpha-D-glucose 6-phosphate(2-)  (intracellular)
   Genes: Spy49_1416
   KEGG R03921

12. UDP-glucose:NAD+ 6-oxidoreductase, EC 1.1.1.22
   H2O + UDP-D-glucose(2-) + 2 NAD(+) <-> 3 H(+) + 2 NADH(2-) + UDP-alpha-D-glucuronate(3-)  (intracellular)
   Genes: Spy49_0459 or Spy49_1806 or MetaCyc_GC4Q_1957_MONOMER or MetaCyc_GC4Q_664_MONOMER
   KEGG R00286

13. UDP-D-glucuronate carboxy-lyase (UDP-D-xylose-forming), EC 4.1.1.35
   H(+) + UDP-alpha-D-glucuronate(3-) <-> CO(2) + UDP-alpha-D-xylose  (intracellular)
   KEGG R01384

14. cellobiose glucohydrolase, EC 3.2.1.21
   H2O + cellobiose <-> 2 beta-D-glucose  (intracellular)
   Genes: Spy49_1235c
   KEGG R00026

15. 1,4-beta-D-Glucan glucohydrolase, EC 3.2.1.21
   H2O + Cellulose <-> beta-D-glucose + Cellulose  (intracellular)
   Genes: Spy49_1235c
   KEGG R02887, R06077

16. protein-Npi-phospho-L-histidine:sugar phosphotransferase, EC 2.7.1.69
   2 H(+) + Sucrose 6-phosphate + Protein histidine <-> sucrose + Protein N(pi)-phospho-L-histidine  (intracellular)
   Genes: Spy49_1415c
   KEGG R00811

17. R02780, EC 2.7.1.69
   2 H(+) + alpha,alpha-trehalose 6-phosphate(2-) + Protein histidine <-> alpha,alpha-trehalose + Protein N(pi)-phospho-L-histidine  (intracellular)
   Genes: Spy49_1636c or Spy49_1737c
   KEGG R02780, R06229

18. Protein-N(pai)-phosphohistidine:sugar N(pai)-phosphotransferase, EC 2.7.1.69
   2 H(+) + maltose 6'-phosphate(2-) + Protein histidine <-> maltose + Protein N(pi)-phospho-L-histidine  (intracellular)
   Genes: Spy49_1636c
   KEGG R04111, R06236

19. 1,4-alpha-D-Glucan:1,4-alpha-D-glucan 4-alpha-D-glycosyltransferase, EC 2.4.1.25
   maltose <-> D-glucopyranose + linear maltodextrin  (intracellular)
   Genes: Spy49_1026c
   KEGG R05196, R06069

20. alpha,alpha-Trehalose-6-phosphate phosphoglucohydrolase, EC 3.2.1.122, 3.2.1.93
   H2O + alpha,alpha-trehalose 6-phosphate(2-) <-> D-glucopyranose + beta-D-glucose 6-phosphate(2-)  (intracellular)
   Genes: Spy49_1736c
   KEGG R00837, R06113

Subsystem: Starch and sucrose metabolism